Pentose phosphate pathway in Helicobacter pullorum MIT 98-5489
Subsystem of AGORA 1.03 Helicobacter pullorum MIT 98-5489, a genome-scale metabolic model of Helicobacter pullorum MIT 98-5489. It holds 7 reactions and 7 genes.

1. Sedoheptulose 1,7-bisphosphate D-glyceraldehyde-3-phosphate-lyase, EC 4.1.2, 4.1.2.13
   Sedoheptulose 1,7-bisphosphate <=> Dihydroxyacetone phosphate + D-Erythrose 4-phosphate  (cytosol)
   Genes: 537972.5.peg.1374

2. Transaldolase, EC 2.2.1.2
   Glyceraldehyde 3-phosphate + Sedoheptulose 7-phosphate <=> D-Erythrose 4-phosphate + D-Fructose 6-phosphate  (cytosol)
   Genes: 537972.5.peg.1659

3. Transketolase, EC 2.2.1.1
   D-Erythrose 4-phosphate + D-xylulose 5-phosphate(2-) <=> D-Fructose 6-phosphate + Glyceraldehyde 3-phosphate  (cytosol)
   Genes: 537972.5.peg.1171

4. Transketolase, EC 2.2.1.1
   alpha-D-Ribose 5-phosphate + D-xylulose 5-phosphate(2-) <=> Glyceraldehyde 3-phosphate + Sedoheptulose 7-phosphate  (cytosol)
   Genes: 537972.5.peg.1171

5. Phosphoribosylpyrophosphate Synthetase, EC 2.7.6.1
   ATP + alpha-D-Ribose 5-phosphate <=> AMP + proton + 5-Phospho-alpha-D-ribose 1-diphosphate  (cytosol)
   Genes: 537972.5.peg.430

6. Ribose-5-Phosphate Isomerase, EC 5.3.1.6
   alpha-D-Ribose 5-phosphate <=> D-ribulose 5-phosphate(2-)  (cytosol)
   Genes: 537972.5.peg.682

7. Ribulose 5-Phosphate 3-Epimerase, EC 5.1.3.1
   D-ribulose 5-phosphate(2-) <=> D-xylulose 5-phosphate(2-)  (cytosol)
   Genes: 537972.5.peg.1226 and 537972.5.peg.1227